Chondroitin sulfate degradation in Homo sapiens
Subsystem of blankName (saracardoso/Metabolic_Models), a genome-scale metabolic model of Homo sapiens. It holds 44 reactions and 17 genes.

1. MAR07501
   chondroitin sulfate A (GalNAc4S-GlcA) proteoglycan + H2O -> [protein]-L-serine + chondroitin sulfate A (GalNAc4S-GlcA), free chain  (lysosome)
   MetaNetX MNXR96921

2. MAR07502, EC 3.1.6.12
   chondroitin sulfate A (GalNAc4S-GlcA), free chain + H2O -> chondroitin sulfate A (GalNAc4S-GlcA), degradation product 1 + H+ + sulfate  (lysosome)
   Genes: ARSB
   MetaNetX MNXR104179

3. MAR07504, EC 3.2.1.52
   chondroitin sulfate A (GalNAc4S-GlcA), degradation product 1 + H2O -> chondroitin sulfate A (GalNAc4S-GlcA), degradation product 2 + N-acetylgalactosamine  (lysosome)
   Genes: HEXB or HEXD or HEXA
   MetaNetX MNXR101819

4. MAR07505, EC 3.2.1.31
   chondroitin sulfate A (GalNAc4S-GlcA), degradation product 2 + H2O -> chondroitin sulfate A (GalNAc4S-GlcA), degradation product 3 + glucuronate  (lysosome)
   Genes: KL or GUSB
   MetaNetX MNXR100158

5. MAR07506, EC 3.1.6.12
   chondroitin sulfate A (GalNAc4S-GlcA), degradation product 3 + H2O -> chondroitin sulfate A (GalNAc4S-GlcA), degradation product 4 + H+ + sulfate  (lysosome)
   Genes: ARSB
   MetaNetX MNXR104180

6. MAR07507, EC 3.2.1.35, 3.2.1.52
   chondroitin sulfate A (GalNAc4S-GlcA), degradation product 4 + H2O -> chondroitin sulfate A (GalNAc4S-GlcA), degradation product 5 + N-acetylgalactosamine  (lysosome)
   Genes: HEXB or HYAL2 or HYAL4 or SPAM1 or HYAL1 or HEXD or HYAL3 or HEXA
   MetaNetX MNXR101828

7. MAR07508
   chondroitin sulfate A (GalNAc4S-GlcA), degradation product 5 + 4 H2O -> D-xylose + 2 galactose + glucuronate + H+ + sulfate  (lysosome)
   MetaNetX MNXR101072

8. MAR07503, EC 3.2.1.35, 3.2.1.52
   chondroitin sulfate A (GalNAc4S-GlcA), free chain + 2 H2O -> chondroitin sulfate A (GalNAc4S-GlcA), degradation product 2 + H+ + N-acetylgalactosamine + sulfate  (lysosome)
   Genes: HEXB or HYAL2 or HYAL4 or SPAM1 or HYAL1 or HEXD or HYAL3 or HEXA
   MetaNetX MNXR101846 Closed in the default model.

9. MAR07513
   chondroitin sulfate B - dermatan sulfate (IdoA2S-GalNAc4S) proteoglycan + H2O -> [protein]-L-serine + chondroitin sulfate B - dermatan sulfate (IdoA2S-GalNAc4S), free chain  (lysosome)
   MetaNetX MNXR96922

10. MAR07514, EC 3.1.6.12
   chondroitin sulfate B - dermatan sulfate (IdoA2S-GalNAc4S), free chain + H2O -> chondroitin sulfate B - dermatan sulfate (IdoA2S-GalNAc4S), degradation product 1 + H+ + sulfate  (lysosome)
   Genes: ARSB
   MetaNetX MNXR104181

11. MAR07516, EC 3.2.1.52
   chondroitin sulfate B - dermatan sulfate (IdoA2S-GalNAc4S), degradation product 1 + H2O -> chondroitin sulfate B - dermatan sulfate (IdoA2S-GalNAc4S), degradation product 2 + N-acetylgalactosamine  (lysosome)
   Genes: HEXB or HEXD or HEXA
   MetaNetX MNXR101829

12. MAR07517, EC 3.1.6.13
   chondroitin sulfate B - dermatan sulfate (IdoA2S-GalNAc4S), degradation product 2 + H2O -> chondroitin sulfate B - dermatan sulfate (IdoA2S-GalNAc4S), degradation product 3 + H+ + sulfate  (lysosome)
   Genes: IDS
   MetaNetX MNXR104161

13. MAR07518, EC 3.2.1.76
   chondroitin sulfate B - dermatan sulfate (IdoA2S-GalNAc4S), degradation product 3 + H2O -> chondroitin sulfate A (GalNAc4S-GlcA), degradation product 3 + L-iduronic acid  (lysosome)
   Genes: IDUA
   MetaNetX MNXR100800

14. MAR07515, EC 3.2.1.35, 3.2.1.52
   chondroitin sulfate B - dermatan sulfate (IdoA2S-GalNAc4S), free chain + 2 H2O -> chondroitin sulfate B - dermatan sulfate (IdoA2S-GalNAc4S), degradation product 2 + H+ + N-acetylgalactosamine + sulfate  (lysosome)
   Genes: HEXB or HYAL2 or HYAL4 or SPAM1 or HYAL1 or HEXD or HYAL3 or HEXA
   MetaNetX MNXR101850 Closed in the default model.

15. MAR07525
   chondroitin sulfate C (GalNAc6S-GlcA) proteoglycan + H2O -> [protein]-L-serine + chondroitin sulfate C (GalNAc6S-GlcA), free chain  (lysosome)
   MetaNetX MNXR96923

16. MAR07526, EC 3.1.6.4, 3.2.1.18, 3.2.1.23, 3.4.16.5
   chondroitin sulfate C (GalNAc6S-GlcA), free chain + H2O -> chondroitin sulfate C (GalNAc6S-GlcA), degradation product 1 + H+ + sulfate  (lysosome)
   Genes: CTSA and GALNS and GLB1 and NEU1
   MetaNetX MNXR104229

17. MAR07528, EC 3.2.1.52
   chondroitin sulfate C (GalNAc6S-GlcA), degradation product 1 + H2O -> chondroitin sulfate C (GalNAc6S-GlcA), degradation product 2 + N-acetylgalactosamine  (lysosome)
   Genes: HEXB or HEXD or HEXA
   MetaNetX MNXR101830

18. MAR07529, EC 3.2.1.31
   chondroitin sulfate C (GalNAc6S-GlcA), degradation product 2 + H2O -> chondroitin sulfate C (GalNAc6S-GlcA), degradation product 3 + glucuronate  (lysosome)
   Genes: KL or GUSB
   MetaNetX MNXR100159

19. MAR07530, EC 3.1.6.4, 3.2.1.18, 3.2.1.23, 3.4.16.5
   chondroitin sulfate C (GalNAc6S-GlcA), degradation product 3 + H2O -> chondroitin sulfate C (GalNAc6S-GlcA), degradation product 4 + H+ + sulfate  (lysosome)
   Genes: CTSA and GALNS and GLB1 and NEU1
   MetaNetX MNXR104230

20. MAR07532, EC 3.2.1.52
   chondroitin sulfate C (GalNAc6S-GlcA), degradation product 4 + H2O -> chondroitin sulfate C (GalNAc6S-GlcA), degradation product 5 + N-acetylgalactosamine  (lysosome)
   Genes: HEXB or HEXD or HEXA
   MetaNetX MNXR101831

21. MAR07533
   chondroitin sulfate C (GalNAc6S-GlcA), degradation product 5 + 4 H2O -> D-xylose + 2 galactose + glucuronate + H+ + sulfate  (lysosome)
   MetaNetX MNXR101073

22. MAR07531, EC 3.2.1.52
   chondroitin sulfate C (GalNAc6S-GlcA), degradation product 3 + 2 H2O -> chondroitin sulfate C (GalNAc6S-GlcA), degradation product 5 + H+ + N-acetylgalactosamine + sulfate  (lysosome)
   Genes: HEXB or HEXD or HEXA
   MetaNetX MNXR101852

23. MAR07527, EC 3.2.1.52
   chondroitin sulfate C (GalNAc6S-GlcA), free chain + 2 H2O -> chondroitin sulfate C (GalNAc6S-GlcA), degradation product 2 + H+ + N-acetylgalactosamine + sulfate  (lysosome)
   Genes: HEXB or HEXD or HEXA
   MetaNetX MNXR101851

24. MAR07541
   chondroitin sulfate D (GlcNAc6S-GlcA2S) proteoglycan + H2O -> [protein]-L-serine + chondroitin sulfate D (GlcNAc6S-GlcA2S), free chain  (lysosome)
   MetaNetX MNXR96924

25. MAR07542, EC 3.1.6.4, 3.2.1.18, 3.2.1.23, 3.4.16.5
   chondroitin sulfate D (GlcNAc6S-GlcA2S), free chain + H2O -> chondroitin sulfate D (GlcNAc6S-GlcA2S), degradation product 1 + H+ + sulfate  (lysosome)
   Genes: CTSA and GALNS and GLB1 and NEU1
   MetaNetX MNXR104231

26. MAR07544, EC 3.2.1.52
   chondroitin sulfate D (GlcNAc6S-GlcA2S), degradation product 1 + H2O -> chondroitin sulfate D (GlcNAc6S-GlcA2S), degradation product 2 + N-acetylgalactosamine  (lysosome)
   Genes: HEXB or HEXD or HEXA
   MetaNetX MNXR101832

27. MAR07545
   chondroitin sulfate D (GlcNAc6S-GlcA2S), degradation product 2 + H2O -> chondroitin sulfate D (GlcNAc6S-GlcA2S), degradation product 3 + H+ + sulfate  (lysosome)
   MetaNetX MNXR104162

28. MAR07546, EC 3.2.1.31
   chondroitin sulfate D (GlcNAc6S-GlcA2S), degradation product 3 + H2O -> chondroitin sulfate D (GlcNAc6S-GlcA2S), degradation product 4 + glucuronate  (lysosome)
   Genes: KL or GUSB
   MetaNetX MNXR100160

29. MAR07547, EC 3.1.6.4, 3.2.1.18, 3.2.1.23, 3.4.16.5
   chondroitin sulfate D (GlcNAc6S-GlcA2S), degradation product 4 + H2O -> chondroitin sulfate D (GlcNAc6S-GlcA2S), degradation product 5 + H+ + sulfate  (lysosome)
   Genes: CTSA and GALNS and GLB1 and NEU1
   MetaNetX MNXR104232

30. MAR07549, EC 3.2.1.52
   chondroitin sulfate D (GlcNAc6S-GlcA2S), degradation product 5 + H2O -> chondroitin sulfate D (GlcNAc6S-GlcA2S), degradation product 6 + N-acetylgalactosamine  (lysosome)
   Genes: HEXB or HEXD or HEXA
   MetaNetX MNXR101833

31. MAR07550
   chondroitin sulfate D (GlcNAc6S-GlcA2S), degradation product 6 + H2O -> chondroitin sulfate C (GalNAc6S-GlcA), degradation product 5 + H+ + sulfate  (lysosome)
   MetaNetX MNXR104163

32. MAR07548, EC 3.2.1.52
   chondroitin sulfate D (GlcNAc6S-GlcA2S), degradation product 4 + 2 H2O -> chondroitin sulfate D (GlcNAc6S-GlcA2S), degradation product 6 + H+ + N-acetylgalactosamine + sulfate  (lysosome)
   Genes: HEXB or HEXD or HEXA
   MetaNetX MNXR101854

33. MAR07543, EC 3.2.1.52
   chondroitin sulfate D (GlcNAc6S-GlcA2S), free chain + 2 H2O -> chondroitin sulfate D (GlcNAc6S-GlcA2S), degradation product 2 + H+ + N-acetylgalactosamine + sulfate  (lysosome)
   Genes: HEXB or HEXD or HEXA
   MetaNetX MNXR101853

34. MAR07557
   chondroitin sulfate E (GalNAc4,6diS-GlcA) proteoglycan + H2O -> [protein]-L-serine + chondroitin sulfate E (GalNAc4,6diS-GlcA), free chain  (lysosome)
   MetaNetX MNXR96925

35. MAR07558, EC 3.1.6.12
   chondroitin sulfate E (GalNAc4,6diS-GlcA), free chain + H2O -> chondroitin sulfate E (GalNAc4,6diS-GlcA), degradation product 1 + H+ + sulfate  (lysosome)
   Genes: ARSB
   MetaNetX MNXR104182

36. MAR07560, EC 3.1.6.4, 3.2.1.18, 3.2.1.23, 3.4.16.5
   chondroitin sulfate E (GalNAc4,6diS-GlcA), degradation product 1 + H2O -> chondroitin sulfate E (GalNAc4,6diS-GlcA), degradation product 2 + H+ + sulfate  (lysosome)
   Genes: CTSA and GALNS and GLB1 and NEU1
   MetaNetX MNXR104233

37. MAR07561, EC 3.2.1.52
   chondroitin sulfate E (GalNAc4,6diS-GlcA), degradation product 2 + H2O -> chondroitin sulfate E (GalNAc4,6diS-GlcA), degradation product 3 + N-acetylgalactosamine  (lysosome)
   Genes: HEXB or HEXD or HEXA
   MetaNetX MNXR101834

38. MAR07562, EC 3.2.1.31
   chondroitin sulfate E (GalNAc4,6diS-GlcA), degradation product 3 + H2O -> chondroitin sulfate E (GalNAc4,6diS-GlcA), degradation product 4 + glucuronate  (lysosome)
   Genes: KL or GUSB
   MetaNetX MNXR100161

39. MAR07563, EC 3.2.1.52
   chondroitin sulfate E (GalNAc4,6diS-GlcA), degradation product 4 + 3 H2O -> chondroitin sulfate E (GalNAc4,6diS-GlcA), degradation product 7 + 2 H+ + N-acetylgalactosamine + 2 sulfate  (lysosome)
   Genes: HEXB or HEXD or HEXA
   MetaNetX MNXR101856

40. MAR07567
   chondroitin sulfate E (GalNAc4,6diS-GlcA), degradation product 7 + 5 H2O -> D-xylose + 2 galactose + glucuronate + 2 H+ + 2 sulfate  (lysosome)
   MetaNetX MNXR101074

41. MAR07564, EC 3.1.6.12
   chondroitin sulfate E (GalNAc4,6diS-GlcA), degradation product 4 + H2O -> chondroitin sulfate E (GalNAc4,6diS-GlcA), degradation product 5 + H+ + sulfate  (lysosome)
   Genes: ARSB
   MetaNetX MNXR104183

42. MAR07565, EC 3.4.16.5, 3.2.1.35, 3.1.6.4, 3.2.1.23
   chondroitin sulfate E (GalNAc4,6diS-GlcA), degradation product 5 + H2O -> chondroitin sulfate E (GalNAc4,6diS-GlcA), degradation product 6 + H+ + sulfate  (lysosome)
   Genes: CTSA or HYAL2 or HYAL4 or SPAM1 or HYAL1 or GALNS or GLB1 or HYAL3
   MetaNetX MNXR104234

43. MAR07566, EC 3.2.1.52
   chondroitin sulfate E (GalNAc4,6diS-GlcA), degradation product 6 + H2O -> chondroitin sulfate E (GalNAc4,6diS-GlcA), degradation product 7 + N-acetylgalactosamine  (lysosome)
   Genes: HEXB or HEXD or HEXA
   MetaNetX MNXR101835

44. MAR07559, EC 3.2.1.35, 3.2.1.52
   chondroitin sulfate E (GalNAc4,6diS-GlcA), free chain + 3 H2O -> chondroitin sulfate E (GalNAc4,6diS-GlcA), degradation product 3 + 2 H+ + N-acetylgalactosamine + 2 sulfate  (lysosome)
   Genes: HEXB or HYAL2 or HYAL4 or SPAM1 or HYAL1 or HEXD or HYAL3 or HEXA
   MetaNetX MNXR101855